Arginine and proline metabolism in Lactiplantibacillus plantarum
Subsystem of Lactobacillus plantarum strain Nizo1837 (Tjmoutinho/Lactobacillus), a genome-scale metabolic model of Lactiplantibacillus plantarum. It holds 21 reactions and 18 genes.
The model file names no subsystems; reactions are grouped by the subsystem or pathway that their identifiers have in BiGG, VMH, KEGG or MetaCyc, so a group may be only a fragment of its pathway.

- H2O + H+ + Creatinine <=> NH3 + N-Methylhydantoin in the cytosol. Creatinine iminohydrolase (EC 3.5.4.1, 3.5.4.21), encoded by 1590_._264_._peg_._1770.
- NH3 + 2,5-Dioxopentanoate => H2O + H+ + 1-Pyrroline-4-hydroxy-2-carboxylate in the cytosol. 1-Pyrroline-4-hydroxy-2-carboxylate aminohydrolase (decyclizing) (EC 3.5.4.22), encoded by 1590_._264_._peg_._1772.
- H2O + NADP + gamma-glutamyl-gamma-butyraldehyde => NADPH + 2 H+ + gamma-Glutamyl-GABA in the cytosol. gamma-glutamyl-gamma aminobutyric acid dehydrogenase (EC 1.2.1.-), encoded by 1590_._264_._peg_._1225.
- 2-Oxoglutarate + N-Acetylornithine <=> L-Glutamate + 2-Acetamido-5-oxopentanoate in the cytosol. N2-Acetyl-L-ornithine:2-oxoglutarate aminotransferase (EC 2.6.1.11), encoded by 1590_._264_._peg_._818.
- ATP + L-Glutamate <=> ADP + L-Glutamyl 5-phosphate in the cytosol. ATP:L-glutamate 5-phosphotransferase (EC 2.7.2.11), encoded by 1590_._264_._peg_._700.
- NADPH + H+ + L-Glutamyl 5-phosphate => NADP + Phosphate + L-Glutamate5-semialdehyde in the cytosol. L-glutamate-5-semialdehyde:NADP+ 5-oxidoreductase (phosphorylating) (EC 1.2.1.41), encoded by 1590_._264_._peg_._699.
- L-Glutamate5-semialdehyde => H2O + H+ + 1-Pyrroline-5-carboxylate in the cytosol. L-glutamate 5-semialdehyde dehydratase (spontaneous), no gene assigned.
- NADP + L-Proline <=> NADPH + 2 H+ + 1-Pyrroline-5-carboxylate in the cytosol. L-Proline:NADP+ 5-oxidoreductase (EC 1.5.1.2), encoded by 1590_._264_._peg_._2342.
- NAD + L-Proline <=> NADH + 2 H+ + 1-Pyrroline-5-carboxylate in the cytosol. L-Proline:NAD+ 5-oxidoreductase (EC 1.5.1.2), encoded by 1590_._264_._peg_._2342.
- Acetyl-CoA + L-Glutamate => CoA + H+ + N-Acetyl-L-glutamate in the cytosol. Acetyl-CoA:L-glutamate N-acetyltransferase (EC 2.3.1.1), encoded by 1590_._264_._peg_._820.
- L-Glutamate + N-Acetylornithine <=> Ornithine + N-Acetyl-L-glutamate in the cytosol. N2-Acetyl-L-ornithine:L-glutamate N-acetyltransferase (EC 2.3.1.35), encoded by 1590_._264_._peg_._820.
- Ornithine + H+ => CO2 + Putrescine in the cytosol. L-ornithine carboxy-lyase (putrescine-forming) (EC 4.1.1.17), encoded by 1590_._264_._peg_._1547.
- L-Arginine + GABA <=> Ornithine + 4-Guanidinobutanoate in the cytosol. L-Arginine:4-aminobutanoate amidinotransferase (EC 2.1.4.1), encoded by 1590_._264_._peg_._1250 or 1590_._264_._peg_._3032.
- Ornithine + Carbamoylphosphate => Phosphate + H+ + Citrulline in the cytosol. Carbamoyl-phosphate:L-ornithine carbamoyltransferase (EC 2.1.3.3), encoded by 1590_._264_._peg_._817.
- ATP + N-Acetyl-L-glutamate <=> ADP + n-acetylglutamyl-phosphate in the cytosol. ATP:N-acetyl-L-glutamate 5-phosphotransferase (EC 2.7.2.8), encoded by 1590_._264_._peg_._819 or 1590_._264_._peg_._819.
- NADPH + H+ + n-acetylglutamyl-phosphate => NADP + Phosphate + 2-Acetamido-5-oxopentanoate in the cytosol. N-acetyl-L-glutamate-5-semialdehyde:NADP+ 5-oxidoreductase (phosphrylating) (EC 1.2.1.38), encoded by 1590_._264_._peg_._821.
- H2O + 4-Guanidinobutanamide => NH3 + 4-Guanidinobutanoate in the cytosol. 4-Guanidinobutanamide amidohydrolase (EC 3.5.1.4), encoded by 1590_._264_._peg_._895.
- Carbamoylphosphate + N-Acetylornithine => Phosphate + H+ + N-Acetyl-L-citrulline in the cytosol. carbamoyl-phosphate:N2-acetyl-L-ornithine carbamoyltransferase (EC 2.1.3.9), encoded by 1590_._264_._peg_._1027 or 1590_._264_._peg_._3033.
- H2O + NADP + 4-Aminobutanal => NADPH + 2 H+ + GABA in the cytosol. 4-Aminobutyraldehyde:NAD+ oxidoreductase (EC 1.2.1.3), encoded by 1590_._264_._peg_._651.
- H2O + NAD + 4-Aminobutanal => NADH + 2 H+ + GABA in the cytosol. 4-aminobutanal:NAD+ 1-oxidoreductase (EC 1.2.1.-, 1.2.1.19, 1.2.1.3), encoded by 1590_._264_._peg_._651 or 1590_._264_._peg_._1225.
- H2O + NAD + gamma-glutamyl-gamma-butyraldehyde => NADH + 2 H+ + gamma-Glutamyl-GABA in the cytosol. rxn05126 (EC 1.2.1.-), encoded by 1590_._264_._peg_._1225.

Genes: 1590_._264_._peg_._700, 1590_._264_._peg_._820, 1590_._264_._peg_._1770, 1590_._264_._peg_._1547, 1590_._264_._peg_._1772, 1590_._264_._peg_._1225, 1590_._264_._peg_._818, 1590_._264_._peg_._895, 1590_._264_._peg_._819, 1590_._264_._peg_._2342, 1590_._264_._peg_._1027, 1590_._264_._peg_._3033, 1590_._264_._peg_._1250, 1590_._264_._peg_._3032, 1590_._264_._peg_._651, 1590_._264_._peg_._699, 1590_._264_._peg_._821, 1590_._264_._peg_._817